AGORA2 Escherichia coli KTE175: Squalene and cholesterol synthesis
Organism: Escherichia coli KTE175
4 reactions and 8 genes.

reaction | equation | compartment | EC | gene rule | PMID
Diphosphomevalonate Decarboxylase, Cytosol | (R)-5-Diphosphomevalonate + ATP -> ADP + Carbon dioxide + Isopentenyl diphosphate + hydrogenphosphate | cytosol | - | WP_000137653.1 | -
Isopentenyl-Diphosphate D-Isomerase | Isopentenyl diphosphate <-> Dimethylallyl diphosphate | cytosol | 5.3.3.2 | WP_001192798.1 or A135_RS06035 | -
(2E,6E)-farnesyl-diphosphate diphosphate-lyase(alpha-farnesene-forming) | Farnesyl diphosphate <-> alpha-Farnesene + Diphosphate | cytosol | - | A135_RS08905 or WP_001296258.1 | -
Mevalonate Kinase (ATP) Cytosol | ATP + (R)-mevalonate -> (R)-5-phosphonatomevalonate(3-) + ADP + proton | cytosol | - | WP_000559091.1 or A135_RS06685 or WP_001219313.1 | -

Genes: WP_000137653.1, A135_RS08905, WP_001296258.1, WP_001192798.1, A135_RS06035, WP_000559091.1, A135_RS06685, WP_001219313.1